A KEGG organism pathway
Organism: Haematobacter massiliensis (Prokaryotes > Bacteria > Alphaproteobacteria > Haematobacter) (part 7 of 8)
Projected from a reference pathway through KEGG orthologs, so not all of it need apply to this organism.

Further reactions:
D-Mannose <=> D-Mannose 6-phosphate. Protein N(pi)-phospho-L-histidine + D-Mannose <=> Protein histidine + D-Mannose 6-phosphate (R02630, EC 2.7.1.191). Catalysed by mannose PTS system EIIA component: HmaOT1_10935.
alpha-D-Glucose <=> beta-D-Glucose (R01602, EC 5.1.3.3). Catalysed by aldose 1-epimerase: HmaOT1_12505.
beta-D-Glucose <=> beta-D-Glucose 6-phosphate. ATP + beta-D-Glucose <=> ADP + beta-D-Glucose 6-phosphate (R01600, EC 2.7.1.2). Catalysed by glucokinase: HmaOT1_13515.
CTP <=> CMP. CTP + H2O <=> CMP + Diphosphate (R00515, EC 3.6.1.9, 3.6.1.-). Catalysed by nucleoside triphosphate diphosphatase: HmaOT1_08950; nucleoside triphosphate pyrophosphatase: HmaOT1_07010, maf (HmaOT1_13765).
CMP <=> Cytidine. CMP + H2O <=> Cytidine + Orthophosphate (R00511, EC 3.1.3.5). Catalysed by 5'/3'-nucleotidase: surE; 5'-nucleotidase / UDP-sugar diphosphatase: HmaOT1_03530.
Cytidine <=> Uridine. Cytidine + H2O <=> Uridine + Ammonia (R01878, EC 3.5.4.5). Catalysed by cytidine deaminase: HmaOT1_03395.
Uracil <=> Cytosine. Cytosine + H2O <=> Uracil + Ammonia (R00974, EC 3.5.4.1). Catalysed by cytosine/creatinine deaminase: HmaOT1_05300, HmaOT1_15000, HmaOT1_16435, HmaOT1_17055.
Uracil <=> Pseudouridine 5'-phosphate. Uracil + D-Ribose 5-phosphate <=> Pseudouridine 5'-phosphate + H2O (R01055, EC 4.2.1.70). Catalysed by pseudouridylate synthase: HmaOT1_07780.
CDP <=> CMP. ATP + CMP <=> ADP + CDP (R00512, EC 2.7.4.25). Catalysed by CMP/dCMP kinase: HmaOT1_02820.
dCTP <=> dUTP. dCTP + H2O <=> dUTP + Ammonia (R02325, EC 3.5.4.13). Catalysed by dCTP deaminase: HmaOT1_11470.
dUDP <=> dUMP. ATP + dUMP <=> ADP + dUDP (R02098, EC 2.7.4.9). Catalysed by dTMP kinase: tmk.
L-Lysine <=> (3S)-3,6-Diaminohexanoate (R00461, EC 5.4.3.2). Catalysed by lysine 2,3-aminomutase: HmaOT1_09040.
(S)-5-Amino-3-oxohexanoic acid <=> L-3-Aminobutyryl-CoA. (S)-5-Amino-3-oxohexanoic acid + Acetyl-CoA <=> L-3-Aminobutyryl-CoA + Acetoacetate (R10564, EC 2.3.1.247). Catalysed by 3-keto-5-aminohexanoate cleavage enzyme: HmaOT1_17455, HmaOT1_18410.
D-Lysine <=> 6-Amino-2-oxohexanoate. D-Lysine + 2-Oxo acid <=> 6-Amino-2-oxohexanoate + D-Amino acid (R02851, EC 2.6.1.21). Catalysed by D-alanine transaminase: HmaOT1_09415.
L-Serine <=> Dehydroalanine. L-Serine <=> Dehydroalanine + H2O (R00590, EC 4.3.1.17). Catalysed by L-serine dehydratase: HmaOT1_03765.
L-Serine <=> 5,10-Methylenetetrahydromethanopterin. L-Serine + 5,6,7,8-Tetrahydromethanopterin <=> 5,10-Methylenetetrahydromethanopterin + Glycine + H2O (R09099, EC 2.1.2.1). Catalysed by glycine hydroxymethyltransferase: HmaOT1_09980.
N-Acetyl-D-glucosamine <=> N-Acetyl-alpha-D-glucosamine 1-phosphate. N-Acetyl-D-glucosamine + ATP <=> N-Acetyl-alpha-D-glucosamine 1-phosphate + ADP (R08968, EC 2.7.1.162, 2.7.1.-). Catalysed by N-acetylmuramate 1-kinase: HmaOT1_12790.
Chitobiose <=> N-Acetyl-D-glucosamine. Chitobiose + H2O <=> 2 N-Acetyl-D-glucosamine (R00022, EC 3.2.1.52). Catalysed by beta-N-acetylhexosaminidase: nagZ (HmaOT1_11485).
Uroporphyrinogen I <=> Coproporphyrinogen I. Uroporphyrinogen I <=> Coproporphyrinogen I + 4 CO2 (R04972, EC 4.1.1.37). Catalysed by uroporphyrinogen decarboxylase: HmaOT1_02860.
Heme <=> Heme O. Heme + H2O + trans,trans-Farnesyl diphosphate <=> Heme O + Diphosphate (R07411, EC 2.5.1.141). Catalysed by heme o synthase: HmaOT1_13175.
Heme O <=> Heme A. Heme O + H2O + 2 Acceptor <=> Heme A + 2 Reduced acceptor (R07412, EC 1.17.99.9). Catalysed by heme a synthase: HmaOT1_07370.
Hydroxyproline <=> L-1-Pyrroline-3-hydroxy-5-carboxylate. Hydroxyproline + NAD+ <=> L-1-Pyrroline-3-hydroxy-5-carboxylate + NADH + H+ (R03291, EC 1.5.1.2). Catalysed by pyrroline-5-carboxylate reductase: HmaOT1_04805, HmaOT1_14515.
Hydroxyproline <=> L-1-Pyrroline-3-hydroxy-5-carboxylate. Hydroxyproline + NADP+ <=> L-1-Pyrroline-3-hydroxy-5-carboxylate + NADPH + H+ (R03293, EC 1.5.1.2). Catalysed by pyrroline-5-carboxylate reductase: HmaOT1_04805, HmaOT1_14515.
alpha-D-Ribose 1-phosphate <=> D-Ribose 5-phosphate (R01057, EC 5.4.2.2, 5.4.2.7). Catalysed by phosphopentomutase: HmaOT1_03405; phosphomannomutase / phosphoglucomutase: HmaOT1_05395.
UMP <=> UTP. UTP + H2O <=> UMP + Diphosphate (R00662, EC 3.6.1.9, 3.6.1.-). Catalysed by nucleoside triphosphate diphosphatase: HmaOT1_08950; nucleoside triphosphate pyrophosphatase: HmaOT1_07010, maf.
UMP <=> Uridine. UMP + H2O <=> Uridine + Orthophosphate (R00963, EC 3.1.3.5). Catalysed by 5'/3'-nucleotidase: surE; 5'-nucleotidase / UDP-sugar diphosphatase: HmaOT1_03530.
UMP <=> Uracil. UMP + Diphosphate <=> Uracil + 5-Phospho-alpha-D-ribose 1-diphosphate (R00966, EC 2.4.2.9). Catalysed by uracil phosphoribosyltransferase: HmaOT1_03415.
Thiamin diphosphate <=> Thiamin triphosphate. Thiamin diphosphate + ADP <=> Thiamin triphosphate + AMP (R11319, EC 2.7.4.3). Catalysed by adenylate kinase: HmaOT1_02985, HmaOT1_10675.
Inositol 1-phosphate <=> myo-Inositol. Inositol 1-phosphate + H2O <=> myo-Inositol + Orthophosphate (R01185, EC 3.1.3.25). Catalysed by myo-inositol-1(or 4)-monophosphatase: HmaOT1_01770, HmaOT1_07550.
myo-Inositol <=> 2,4,6/3,5-Pentahydroxycyclohexanone. myo-Inositol + NAD+ <=> 2,4,6/3,5-Pentahydroxycyclohexanone + NADH + H+ (R01183, EC 1.1.1.18). Catalysed by myo-inositol 2-dehydrogenase / D-chiro-inositol 1-dehydrogenase: iolG (HmaOT1_14580).
2,4,6/3,5-Pentahydroxycyclohexanone <=> 3D-3,5/4-Trihydroxycyclohexane-1,2-dione. 2,4,6/3,5-Pentahydroxycyclohexanone <=> 3D-3,5/4-Trihydroxycyclohexane-1,2-dione + H2O (R02782, EC 4.2.1.44). Catalysed by inosose dehydratase: iolE (HmaOT1_14540).
3D-3,5/4-Trihydroxycyclohexane-1,2-dione <=> 5-Deoxy-D-glucuronate. 3D-3,5/4-Trihydroxycyclohexane-1,2-dione + H2O <=> 5-Deoxy-D-glucuronate (R08603, EC 3.7.1.22). Catalysed by 3D-(3,5/4)-trihydroxycyclohexane-1,2-dione acylhydrolase (decyclizing): iolD (HmaOT1_14545).
5-Deoxy-D-glucuronate <=> 2-Deoxy-5-keto-D-gluconic acid (R08503, EC 5.3.1.30). Catalysed by 5-deoxy-glucuronate isomerase: iolB (HmaOT1_14535).
Menaquinone <=> Menaquinol. Menaquinone + H+ + NADH <=> Menaquinol + NAD+ (R02964, EC 1.6.5.2). Catalysed by NAD(P)H dehydrogenase (quinone): HmaOT1_08105.
4-Hydroxybenzoate <=> 4-Hydroxybenzaldehyde. 4-Hydroxybenzaldehyde + NAD+ + H2O <=> 4-Hydroxybenzoate + NADH + H+ (R01293, EC 1.2.1.28). Catalysed by benzaldehyde dehydrogenase (NAD): HmaOT1_17070.
4-Hydroxybenzoate <=> 3,4-Dihydroxybenzoate. 4-Hydroxybenzoate + Oxygen + NADPH + H+ <=> 3,4-Dihydroxybenzoate + NADP+ + H2O (R01298, EC 1.14.13.2). Catalysed by p-hydroxybenzoate 3-monooxygenase: pobA (HmaOT1_17860).
2-Polyprenyl-6-methoxyphenol <=> 2-Polyprenyl-6-methoxy-1,4-benzoquinone. 2-Polyprenyl-6-methoxyphenol + Oxygen <=> 2-Polyprenyl-6-methoxy-1,4-benzoquinone + H2O (R08773, EC 1.14.13.-). Catalysed by 2-octaprenyl-6-methoxyphenol hydroxylase: HmaOT1_05925, HmaOT1_11100.
2-Polyprenyl-6-methoxy-1,4-benzoquinone <=> 2-Polyprenyl-3-methyl-6-methoxy-1,4-benzoquinone. 2-Polyprenyl-6-methoxy-1,4-benzoquinone + S-Adenosyl-L-methionine <=> 2-Polyprenyl-3-methyl-6-methoxy-1,4-benzoquinone + S-Adenosyl-L-homocysteine (R08774). Catalysed by demethylmenaquinone methyltransferase / 2-methoxy-6-polyprenyl-1,4-benzoquinol methylase: ubiE.
Links Ubiquinol and Ubiquinone. 2 Ubiquinol + Oxygen + 4 H+ <=> 2 Ubiquinone + 2 H2O + 4 H+ (R11325, EC 7.1.1.7). Catalysed by cytochrome bd ubiquinol oxidase subunit I: HmaOT1_01155, HmaOT1_18045; cytochrome bd ubiquinol oxidase subunit II: cydB (HmaOT1_01160), cydB (HmaOT1_18040).
Links Ubiquinol and Ubiquinone. 2 Ubiquinol + Oxygen + 8 H+ <=> 2 Ubiquinone + 2 H2O + 8 H+ (R11335, EC 7.1.1.3). Catalysed by cytochrome o ubiquinol oxidase subunit II: cyoA (HmaOT1_04475); cytochrome o ubiquinol oxidase subunit I: cyoB (HmaOT1_04480).
Carboxynorspermidine <=> Norspermidine. Carboxynorspermidine <=> Norspermidine + CO2 (R09082, EC 4.1.1.96). Catalysed by carboxynorspermidine decarboxylase: HmaOT1_06350.
meso-2,6-Diaminoheptanedioate <=> UDP-N-acetylmuramoyl-L-alanyl-gamma-D-glutamyl-meso-2,6-diaminopimelate. ATP + UDP-N-acetylmuramoyl-L-alanyl-D-glutamate + meso-2,6-Diaminoheptanedioate <=> ADP + Orthophosphate + UDP-N-acetylmuramoyl-L-alanyl-gamma-D-glutamyl-meso-2,6-diaminopimelate (R02788, EC 6.3.2.13). Catalysed by UDP-N-acetylmuramoyl-L-alanyl-D-glutamate--2,6-diaminopimelate ligase: HmaOT1_10980.
UDP-N-acetylmuramoyl-L-alanyl-gamma-D-glutamyl-meso-2,6-diaminopimelate <=> UDP-N-acetylmuramoyl-L-alanyl-D-glutamyl-6-carboxy-L-lysyl-D-alanyl-D-alanine. ATP + UDP-N-acetylmuramoyl-L-alanyl-gamma-D-glutamyl-meso-2,6-diaminopimelate + D-Alanyl-D-alanine <=> ADP + Orthophosphate + UDP-N-acetylmuramoyl-L-alanyl-D-glutamyl-6-carboxy-L-lysyl-D-alanyl-D-alanine (R04617, EC 6.3.2.10). Catalysed by UDP-N-acetylmuramoyl-tripeptide--D-alanyl-D-alanine ligase: murF (HmaOT1_10975).
UDP-N-acetylmuramoyl-L-alanyl-D-glutamyl-6-carboxy-L-lysyl-D-alanyl-D-alanine <=> Undecaprenyl-diphospho-N-acetylmuramoyl-L-alanyl-D-glutamyl-meso-2,6-diaminopimeloyl-D-alanyl-D-alanine. UDP-N-acetylmuramoyl-L-alanyl-D-glutamyl-6-carboxy-L-lysyl-D-alanyl-D-alanine + di-trans,poly-cis-Undecaprenyl phosphate <=> UMP + Undecaprenyl-diphospho-N-acetylmuramoyl-L-alanyl-D-glutamyl-meso-2,6-diaminopimeloyl-D-alanyl-D-alanine (R05630, EC 2.7.8.13). Catalysed by phospho-N-acetylmuramoyl-pentapeptide-transferase: HmaOT1_10970.
Undecaprenyl-diphospho-N-acetylmuramoyl-L-alanyl-D-glutamyl-meso-2,6-diaminopimeloyl-D-alanyl-D-alanine <=> Undecaprenyl-diphospho-N-acetylmuramoyl-(N-acetylglucosamine)-L-alanyl-D-glutamyl-meso-2,6-diaminopimeloyl-D-alanyl-D-alanine. Undecaprenyl-diphospho-N-acetylmuramoyl-L-alanyl-D-glutamyl-meso-2,6-diaminopimeloyl-D-alanyl-D-alanine + UDP-N-acetyl-alpha-D-glucosamine <=> Undecaprenyl-diphospho-N-acetylmuramoyl-(N-acetylglucosamine)-L-alanyl-D-glutamyl-meso-2,6-diaminopimeloyl-D-alanyl-D-alanine + UDP (R05032, EC 2.4.1.227). Catalysed by UDP-N-acetylglucosamine--N-acetylmuramyl-(pentapeptide) pyrophosphoryl-undecaprenol N-acetylglucosamine transferase: murG (HmaOT1_04300).
UDP-glucose <=> D-Glucose 1-phosphate. UDP-glucose + H2O <=> UMP + D-Glucose 1-phosphate (R00287, EC 3.6.1.9). Catalysed by nucleoside triphosphate diphosphatase: HmaOT1_08950.
UDP-glucose <=> alpha,alpha'-Trehalose 6-phosphate. UDP-glucose + alpha-D-Glucose 6-phosphate <=> UDP + alpha,alpha'-Trehalose 6-phosphate (R02737, EC 2.4.1.15). Catalysed by trehalose 6-phosphate synthase: otsA (HmaOT1_12895).
alpha,alpha'-Trehalose 6-phosphate <=> alpha,alpha-Trehalose. alpha,alpha'-Trehalose 6-phosphate + H2O <=> alpha,alpha-Trehalose + Orthophosphate (R02778, EC 3.1.3.12). Catalysed by trehalose 6-phosphate phosphatase: otsB (HmaOT1_12890).
Cellobiose <=> D-Glucose. Cellobiose + H2O <=> 2 D-Glucose (R00306, EC 3.2.1.21). Catalysed by beta-glucosidase: HmaOT1_18075.
Cellodextrin <=> Cellobiose. Cellodextrin + (n-2) H2O <=> (n-2) D-Glucose + Cellobiose (R02887, EC 3.2.1.21). Catalysed by beta-glucosidase: HmaOT1_18075.
beta-D-Glucoside <=> D-Glucose. beta-D-Glucoside + H2O <=> D-Glucose + ROH (R03527, EC 3.2.1.21). Catalysed by beta-glucosidase: HmaOT1_18075.
D-Glucuronolactone <=> D-Glucarate. D-Glucuronolactone + NAD+ + 2 H2O <=> D-Glucarate + NADH + H+ (R02957, EC 1.2.1.3). Catalysed by aldehyde dehydrogenase (NAD+): HmaOT1_07435, HmaOT1_09300.
O-Succinyl-L-homoserine <=> L-Homocysteine. O-Succinyl-L-homoserine + Hydrogen sulfide <=> L-Homocysteine + Succinate (R01288, EC 2.5.1.-). Catalysed by O-succinylhomoserine sulfhydrylase: metZ (HmaOT1_04630).
Indole-3-acetaldehyde <=> Indole-3-acetate. Indole-3-acetaldehyde + NAD+ + H2O <=> Indole-3-acetate + NADH + H+ (R02678, EC 1.2.1.3). Catalysed by aldehyde dehydrogenase (NAD+): HmaOT1_07435, HmaOT1_09300.
(Indol-3-yl)acetamide <=> Indole-3-acetate. (Indol-3-yl)acetamide + H2O <=> Indole-3-acetate + Ammonia (R03096, EC 3.5.1.4). Catalysed by amidase: HmaOT1_07085, HmaOT1_15020, HmaOT1_16525.
Phenylacetyl-CoA <=> Phenylacetic acid. Phenylacetyl-CoA + H2O <=> Phenylacetic acid + CoA (R09840, EC 3.1.2.-). Catalysed by acyl-CoA thioesterase: paaI (HmaOT1_14165).
3-Oxoadipyl-CoA <=> 3-Oxoadipate. Succinyl-CoA + 3-Oxoadipate <=> Succinate + 3-Oxoadipyl-CoA (R02990, EC 2.8.3.6). Catalysed by 3-oxoadipate CoA-transferase, alpha subunit: HmaOT1_05375; 3-oxoadipate CoA-transferase, beta subunit: HmaOT1_05370.
L-Formylkynurenine <=> Formylanthranilate. L-Formylkynurenine + H2O <=> Formylanthranilate + L-Alanine (R03936, EC 3.7.1.3). Catalysed by kynureninase: kynU.
Formylanthranilate <=> Anthranilate. Formylanthranilate + H2O <=> Formate + Anthranilate (R00988, EC 3.5.1.9). Catalysed by arylformamidase: HmaOT1_02445.
Anthranilate <=> L-Kynurenine. L-Kynurenine + H2O <=> Anthranilate + L-Alanine (R00987, EC 3.7.1.3). Catalysed by kynureninase: kynU.
3-Hydroxyanthranilate <=> Cinnavalininate. 2 3-Hydroxyanthranilate + 4 Oxygen <=> Cinnavalininate + 2 Superoxide + 2 Hydrogen peroxide + 2 H+ (R02670, EC 1.11.1.21, 1.11.1.6). Catalysed by catalase: HmaOT1_13565; catalase-peroxidase: katG.
Nicotinate D-ribonucleotide <=> Nicotinate. Nicotinate D-ribonucleotide + Diphosphate + ADP + Orthophosphate <=> Nicotinate + 5-Phospho-alpha-D-ribose 1-diphosphate + ATP + H2O + H+ (R01724, EC 6.3.4.21). Catalysed by nicotinate phosphoribosyltransferase: pncB (HmaOT1_02505).
Nicotinate <=> Nicotinamide. Nicotinamide + H2O <=> Nicotinate + Ammonia (R01268, EC 3.5.1.19). Catalysed by nicotinamidase/pyrazinamidase: HmaOT1_02510.
Nicotinate D-ribonucleotide <=> Deamino-NAD+. Deamino-NAD+ + H2O <=> AMP + Nicotinate D-ribonucleotide (R03004, EC 3.6.1.22, 3.6.1.9). Catalysed by NAD+ diphosphatase: HmaOT1_12650; nucleoside triphosphate diphosphatase: HmaOT1_08950.
Nicotinate D-ribonucleotide <=> Nicotinate D-ribonucleoside. Nicotinate D-ribonucleotide + H2O <=> Nicotinate D-ribonucleoside + Orthophosphate (R03346, EC 3.1.3.5). Catalysed by 5'/3'-nucleotidase: surE; 5'-nucleotidase / UDP-sugar diphosphatase: HmaOT1_03530.
Nicotinate D-ribonucleoside <=> Nicotinate. Nicotinate D-ribonucleoside + Orthophosphate <=> Nicotinate + alpha-D-Ribose 1-phosphate + H+ (R02295, EC 2.4.2.1). Catalysed by purine-nucleoside phosphorylase: deoD.
NAD+ <=> NADP+. ATP + NAD+ <=> ADP + NADP+ (R00104, EC 2.7.1.23). Catalysed by NAD+ kinase: HmaOT1_09975.
NAD+ <=> Nicotinamide. NAD+ + Histone N6-acetyl-L-lysine + H2O <=> Nicotinamide + Histone-L-lysine + O-Acetyl-ADP-ribose + H+ (R10633, EC 2.3.1.286). Catalysed by NAD-dependent protein deacetylase/lipoamidase: HmaOT1_10025.
NAD+ <=> Nicotinamide. NAD+ + Protein N6-acetyl-L-lysine + H2O <=> Nicotinamide + Protein lysine + O-Acetyl-ADP-ribose + H+ (R10634, EC 2.3.1.286). Catalysed by NAD-dependent protein deacetylase/lipoamidase: HmaOT1_10025.
NAD+ <=> NADP+. NADPH + NAD+ + H+ <=> NADP+ + NADH + H+ (R13176, EC 7.1.1.1). Catalysed by proton-translocating NAD(P)+ transhydrogenase subunit alpha: HmaOT1_11315; proton-translocating NAD(P)+ transhydrogenase subunit beta: HmaOT1_11310.
dGDP <=> dGTP. dGTP + Pyruvate <=> dGDP + Phosphoenolpyruvate (R01858, EC 2.7.1.40). Catalysed by pyruvate kinase: pyk.
dGDP <=> dGMP. ATP + dGMP <=> ADP + dGDP (R02090, EC 2.7.4.8). Catalysed by guanylate kinase: HmaOT1_09075.
dCDP <=> dCMP. ATP + dCMP <=> ADP + dCDP (R01665, EC 2.7.4.25). Catalysed by CMP/dCMP kinase: HmaOT1_02820.
Links Enzyme N6-(lipoyl)lysine + 4-Methyl-2-oxopentanoate and [Dihydrolipoyllysine-residue (2-methylpropanoyl)transferase] S-(3-methylbutanoyl)dihydrolipoyllysine. 4-Methyl-2-oxopentanoate + Enzyme N6-(lipoyl)lysine <=> [Dihydrolipoyllysine-residue (2-methylpropanoyl)transferase] S-(3-methylbutanoyl)dihydrolipoyllysine + CO2 (R01702, EC 1.2.4.4). Catalysed by 2-oxoisovalerate dehydrogenase E1 component subunit alpha: HmaOT1_02895; 2-oxoisovalerate dehydrogenase E1 component subunit beta: HmaOT1_02900.
L-Alanine <=> D-Alanine (R00401, EC 5.1.1.1). Catalysed by alanine racemase: alr (HmaOT1_02060).
2,3-Dihydroxytoluene <=> 2-Hydroxy-6-keto-2,4-heptadienoate. 2,3-Dihydroxytoluene + Oxygen <=> 2-Hydroxy-6-keto-2,4-heptadienoate (R04089, EC 1.13.11.2). Catalysed by catechol 2,3-dioxygenase: HmaOT1_14005; catechol 2,3-dioxygenase: HmaOT1_10250.
Formate <=> CO2. Formate + NAD+ <=> H+ + CO2 + NADH (R00519, EC 1.17.1.9). Catalysed by formate dehydrogenase major subunit: fdnG (HmaOT1_07065), HmaOT1_17910; formate dehydrogenase iron-sulfur subunit: fdxH (HmaOT1_07060), HmaOT1_17905; formate dehydrogenase subunit delta: HmaOT1_17915; formate dehydrogenase subunit gamma: HmaOT1_07055, HmaOT1_17900.
L-Citrulline <=> L-Arginine. L-Arginine + H2O <=> L-Citrulline + Ammonia (R00552, EC 3.5.3.6). Catalysed by arginine deiminase: arcA (HmaOT1_17475).
4-Guanidinobutanamide <=> 4-Guanidinobutanoate. 4-Guanidinobutanamide + H2O <=> 4-Guanidinobutanoate + Ammonia (R03180, EC 3.5.1.4). Catalysed by amidase: HmaOT1_07085, HmaOT1_15020, HmaOT1_16525.
D-Arginine <=> 5-Guanidino-2-oxopentanoate. D-Arginine + 2-Oxo acid <=> 5-Guanidino-2-oxopentanoate + D-Amino acid (R02924, EC 2.6.1.21). Catalysed by D-alanine transaminase: HmaOT1_09415.
L-Arginine <=> 5-Guanidino-2-oxopentanoate. L-Arginine + Pyruvate <=> 5-Guanidino-2-oxopentanoate + L-Alanine (R08197, EC 2.6.1.84). Catalysed by arginine:pyruvate transaminase: HmaOT1_04045.
Indole <=> L-Tryptophan. L-Serine + Indole <=> L-Tryptophan + H2O (R00674, EC 4.2.1.20). Catalysed by tryptophan synthase alpha chain: HmaOT1_03340; tryptophan synthase beta chain: trpB.
3-Dehydroshikimate <=> Shikimate. Shikimate + NAD+ <=> 3-Dehydroshikimate + NADH + H+ (R06847, EC 1.1.1.24). Catalysed by quinate/shikimate dehydrogenase (NAD+): HmaOT1_14065.
Pyridoxal phosphate <=> Pyridoxamine phosphate. Pyridoxamine phosphate + H2O + Oxygen <=> Pyridoxal phosphate + Ammonia + Hydrogen peroxide (R00277, EC 1.4.3.5). Catalysed by pyridoxamine 5'-phosphate oxidase: pdxH.
Pyridoxamine phosphate <=> Pyridoxamine. ATP + Pyridoxamine <=> ADP + Pyridoxamine phosphate (R02493, EC 2.7.1.35). Catalysed by pyridoxine kinase: HmaOT1_17745.
O-Phospho-L-serine <=> L-Cysteine. O-Phospho-L-serine + Hydrogen sulfide <=> L-Cysteine + Orthophosphate (R07274, EC 2.5.1.47). Catalysed by cysteine synthase: HmaOT1_08530, HmaOT1_15090.
Thiamine <=> 5-(2-Hydroxyethyl)-4-methylthiazole + 4-Amino-5-hydroxymethyl-2-methylpyrimidine. Thiamine + H2O <=> 4-Amino-5-hydroxymethyl-2-methylpyrimidine + 5-(2-Hydroxyethyl)-4-methylthiazole + H+ (R02133, EC 3.5.99.2). Catalysed by thiaminase (transcriptional activator TenA): HmaOT1_16715.
4-Amino-5-aminomethyl-2-methylpyrimidine <=> 4-Amino-5-hydroxymethyl-2-methylpyrimidine. 4-Amino-5-aminomethyl-2-methylpyrimidine + H2O <=> 4-Amino-5-hydroxymethyl-2-methylpyrimidine + Ammonia (R09993, EC 3.5.99.2). Catalysed by thiaminase (transcriptional activator TenA): HmaOT1_16715.
Thymine <=> Thymidine. Thymidine + Orthophosphate <=> Thymine + 2-Deoxy-D-ribose 1-phosphate (R01570, EC 2.4.2.4). Catalysed by thymidine phosphorylase: HmaOT1_03400.
Thymidine <=> dTMP. ATP + Thymidine <=> ADP + dTMP (R01567, EC 2.7.1.21). Catalysed by thymidine kinase: HmaOT1_02780.
dTTP <=> dTMP. dTTP + H2O <=> dTMP + Diphosphate (R11323, EC 3.6.1.9, 3.6.1.-). Catalysed by nucleoside triphosphate diphosphatase: HmaOT1_08950; nucleoside triphosphate pyrophosphatase: HmaOT1_07010, maf.
Thymidine <=> dTMP. dTMP + H2O <=> Thymidine + Orthophosphate (R01569, EC 3.1.3.5, 3.1.3.89). Catalysed by 5'/3'-nucleotidase: surE; 5'-nucleotidase: HmaOT1_12755; 5'-nucleotidase / UDP-sugar diphosphatase: HmaOT1_03530.
3-Hydroxypimeloyl-CoA <=> 3-Oxopimeloyl-CoA. 3-Hydroxypimeloyl-CoA + NAD+ <=> 3-Oxopimeloyl-CoA + NADH + H+ (R05305, EC 1.1.1.35). Catalysed by 3-hydroxyacyl-CoA dehydrogenase / enoyl-CoA hydratase / 3-hydroxybutyryl-CoA epimerase: HmaOT1_03430, HmaOT1_05840, HmaOT1_14920; 3-hydroxyacyl-CoA dehydrogenase: HmaOT1_16095, HmaOT1_16830, HmaOT1_18755.
Biotin <=> Biotinyl-5'-AMP. ATP + Biotin <=> Diphosphate + Biotinyl-5'-AMP (R01074, EC 6.3.4.15). Catalysed by BirA family transcriptional regulator, biotin operon repressor / biotin---[acetyl-CoA-carboxylase] ligase: HmaOT1_06320.
Biotinyl-5'-AMP <=> Holo-[carboxylase]. Biotinyl-5'-AMP + Apo-[carboxylase] <=> AMP + Holo-[carboxylase] (R05145, EC 6.3.4.15). Catalysed by BirA family transcriptional regulator, biotin operon repressor / biotin---[acetyl-CoA-carboxylase] ligase: HmaOT1_06320.
(S)-Allantoin <=> (R)(-)-Allantoin (R03925, EC 5.1.99.3). Catalysed by allantoin racemase: HmaOT1_07405.
(S)-Ureidoglycine <=> (S)-Ureidoglycolate. (S)-Ureidoglycine + H2O <=> (S)-Ureidoglycolate + Ammonia (R05554, EC 3.5.3.26). Catalysed by (S)-ureidoglycine aminohydrolase: HmaOT1_02400.
(S)-Ureidoglycolate <=> Urea. (S)-Ureidoglycolate <=> Glyoxylate + Urea (R00776, EC 4.3.2.3). Catalysed by ureidoglycolate lyase: HmaOT1_04950.
Urea <=> HCO3-. Urea + 2 H2O <=> HCO3- + 2 Ammonia (R13420, EC 3.5.1.5). Catalysed by urease subunit alpha: ureC (HmaOT1_02105), ureC (HmaOT1_19405); urease subunit beta: HmaOT1_02095; urease subunit gamma: HmaOT1_02090; urease subunit gamma/beta: ureB (HmaOT1_19410).
HCO3- <=> CO2. HCO3- + H+ <=> CO2 + H2O (R10092, EC 4.2.1.1). Catalysed by carbonic anhydrase: HmaOT1_06110.
L-Ornithine <=> L-Proline. L-Ornithine <=> L-Proline + Ammonia (R00671, EC 4.3.1.12). Catalysed by ornithine cyclodeaminase: HmaOT1_18180.
Naringenin <=> Naringenin 7-O-beta-D-glucoside. Naringenin 7-O-beta-D-glucoside + H2O <=> Naringenin + beta-D-Glucose (R13081, EC 3.2.1.21). Catalysed by beta-glucosidase: HmaOT1_18075.
(S)-4-Hydroxymandelonitrile <=> Dhurrin. Dhurrin + H2O <=> (S)-4-Hydroxymandelonitrile + beta-D-Glucose (R10035, EC 3.2.1.21). Catalysed by beta-glucosidase: HmaOT1_18075.
Methylamine <=> Formaldehyde. Methylamine + H2O + 2 Amicyanin <=> Formaldehyde + Ammonia + 2 Reduced amicyanin + 2 H+ (R00606, EC 1.4.9.1). Catalysed by methylamine dehydrogenase light chain: HmaOT1_16790; methylamine dehydrogenase heavy chain: HmaOT1_16775.
Formaldehyde <=> S-(Hydroxymethyl)glutathione. Glutathione + Formaldehyde <=> S-(Hydroxymethyl)glutathione (R06982, EC 4.4.1.22). Catalysed by S-(hydroxymethyl)glutathione synthase: gfa (HmaOT1_09240).
S-(Hydroxymethyl)glutathione <=> S-Formylglutathione. S-(Hydroxymethyl)glutathione + NAD+ <=> S-Formylglutathione + NADH + H+ (R06983, EC 1.1.1.284). Catalysed by S-(hydroxymethyl)glutathione dehydrogenase / alcohol dehydrogenase: HmaOT1_01905, HmaOT1_09235.
S-Formylglutathione <=> Formate. S-Formylglutathione + H2O <=> Formate + Glutathione (R00527, EC 3.1.2.12). Catalysed by S-formylglutathione hydrolase: fghA (HmaOT1_01900).
Dimethylamine <=> Methylamine. Dimethylamine + H2O + Electron-transferring flavoprotein <=> Methylamine + Formaldehyde + Reduced electron-transferring flavoprotein (R01588, EC 1.5.8.1). Catalysed by dimethylamine/trimethylamine dehydrogenase: HmaOT1_18870.
Trimethylamine <=> Dimethylamine. Trimethylamine + H2O + Electron-transferring flavoprotein <=> Dimethylamine + Formaldehyde + Reduced electron-transferring flavoprotein (R02511, EC 1.5.8.2). Catalysed by dimethylamine/trimethylamine dehydrogenase: HmaOT1_18870.
D-Galacturonate <=> D-Galactaro-1,5-lactone. D-Galacturonate + NAD+ <=> D-Galactaro-1,5-lactone + NADH + H+ (R10841, EC 1.1.1.203). Catalysed by uronate dehydrogenase: HmaOT1_15985.
Acetone <=> Methyl acetate. Acetone + NADPH + H+ + Oxygen <=> Methyl acetate + NADP+ + H2O (R10704, EC 1.14.13.226). Catalysed by acetone monooxygenase (methyl acetate-forming): HmaOT1_18900.
Methyl acetate <=> Acetate. Methyl acetate + H2O <=> Acetate + Methanol (R10705, EC 3.1.1.114). Catalysed by methyl acetate hydrolase: HmaOT1_00610, HmaOT1_18895.
Molybdoenzyme molybdenum cofactor <=> Guanylyl molybdenum cofactor. Molybdoenzyme molybdenum cofactor + GTP <=> Guanylyl molybdenum cofactor + Diphosphate (R11581, EC 2.7.7.77). Catalysed by molybdenum cofactor guanylyltransferase: mobA (HmaOT1_17920).
Molybdoenzyme molybdenum cofactor <=> Cytidylyl molybdenum cofactor. Molybdoenzyme molybdenum cofactor + CTP <=> Cytidylyl molybdenum cofactor + Diphosphate (R11582, EC 2.7.7.76). Catalysed by molybdenum cofactor cytidylyltransferase: HmaOT1_12395.
Ureidoacrylate <=> Aminoacrylate. Ureidoacrylate + H2O <=> Aminoacrylate + Carbamate (R09980, EC 3.5.1.110). Catalysed by ureidoacrylate peracid hydrolase: rutB.
5-Oxoproline <=> L-Glutamate. ATP + 5-Oxoproline + 2 H2O <=> ADP + Orthophosphate + L-Glutamate (R00251, EC 3.5.2.9). Catalysed by 5-oxoprolinase (ATP-hydrolysing) subunit A: HmaOT1_14660, HmaOT1_15165; 5-oxoprolinase (ATP-hydrolysing) subunit C: HmaOT1_14670.
Propanoate <=> Propanoyl-CoA. ATP + Propanoate + CoA <=> AMP + Diphosphate + Propanoyl-CoA (R00925, EC 6.2.1.1, 6.2.1.17). Catalysed by acetyl-CoA synthetase: acs, HmaOT1_05275, HmaOT1_16420; propionyl-CoA synthetase: prpE (HmaOT1_03385).
Propanoate <=> Propanoyl phosphate. ATP + Propanoate <=> ADP + Propanoyl phosphate (R01353, EC 2.7.2.1). Catalysed by acetate kinase: HmaOT1_01105.
myo-Inositol 4-phosphate <=> myo-Inositol. myo-Inositol 4-phosphate + H2O <=> myo-Inositol + Orthophosphate (R01186, EC 3.1.3.25). Catalysed by myo-inositol-1(or 4)-monophosphatase: HmaOT1_01770, HmaOT1_07550.
4-Aminobutyraldehyde <=> 4-Aminobutanoate. 4-Aminobutyraldehyde + NADP+ + H2O <=> 4-Aminobutanoate + NADPH + H+ (R01986, EC 1.2.1.3). Catalysed by aldehyde dehydrogenase (NAD+): HmaOT1_07435, HmaOT1_09300.
4-Aminobutyraldehyde <=> 4-Aminobutanoate. 4-Aminobutyraldehyde + NAD+ + H2O <=> 4-Aminobutanoate + NADH + H+ (R02549, EC 1.2.1.3). Catalysed by aldehyde dehydrogenase (NAD+): HmaOT1_07435, HmaOT1_09300.
Carboxyspermidine <=> Spermidine. Carboxyspermidine <=> Spermidine + CO2 (R09081, EC 4.1.1.96). Catalysed by carboxynorspermidine decarboxylase: HmaOT1_06350.
5-Hydroxy-N-formylkynurenine <=> 5-Hydroxykynurenine. 5-Hydroxy-N-formylkynurenine + H2O <=> 5-Hydroxykynurenine + Formate (R04911, EC 3.5.1.9). Catalysed by arylformamidase: HmaOT1_02445.
3,4-Dihydroxymandelaldehyde <=> 3,4-Dihydroxyphenylethyleneglycol. 3,4-Dihydroxyphenylethyleneglycol + NAD+ <=> 3,4-Dihydroxymandelaldehyde + NADH + H+ (R04880, EC 1.1.1.1). Catalysed by S-(hydroxymethyl)glutathione dehydrogenase / alcohol dehydrogenase: HmaOT1_01905, HmaOT1_09235; alcohol dehydrogenase, propanol-preferring: adhP.
Creatinine <=> N-Methylhydantoin. Creatinine + H2O <=> N-Methylhydantoin + Ammonia (R02922, EC 3.5.4.21). Catalysed by cytosine/creatinine deaminase: HmaOT1_05300, HmaOT1_15000, HmaOT1_16435, HmaOT1_17055.
N-Methylhydantoin <=> N-Carbamoylsarcosine. ATP + N-Methylhydantoin + 2 H2O <=> ADP + Orthophosphate + N-Carbamoylsarcosine (R03187, EC 3.5.2.14). Catalysed by N-methylhydantoinase A: HmaOT1_15995; N-methylhydantoinase B: HmaOT1_15990.
L-Glutamate 5-semialdehyde <=> L-Glutamate. L-Glutamate 5-semialdehyde + NAD+ + H2O <=> L-Glutamate + NADH + H+ (R00245, EC 1.2.1.88). Catalysed by RHH-type transcriptional regulator, proline utilization regulon repressor / proline dehydrogenase / delta 1-pyrroline-5-carboxylate dehydrogenase: putA.
3'-Phosphoadenylyl sulfate <=> Adenylyl sulfate. 3'-Phosphoadenylyl sulfate + H2O <=> Adenylyl sulfate + Orthophosphate (R00508, EC 3.1.3.7). Catalysed by 3'(2'), 5'-bisphosphate nucleotidase: cysQ (HmaOT1_03200).
sn-Glycerol 3-phosphate <=> Glycerone phosphate. sn-Glycerol 3-phosphate + NAD+ <=> Glycerone phosphate + NADH + H+ (R00842, EC 1.1.1.94). Catalysed by glycerol-3-phosphate dehydrogenase (NAD(P)+): HmaOT1_12725.
sn-Glycerol 3-phosphate <=> Glycerone phosphate. sn-Glycerol 3-phosphate + NADP+ <=> Glycerone phosphate + NADPH + H+ (R00844, EC 1.1.1.94). Catalysed by glycerol-3-phosphate dehydrogenase (NAD(P)+): HmaOT1_12725.
sn-Glycerol 3-phosphate <=> Glycerol. ATP + Glycerol <=> ADP + sn-Glycerol 3-phosphate (R00847, EC 2.7.1.30). Catalysed by glycerol kinase: glpK (HmaOT1_17180), glpK (HmaOT1_19075).
sn-Glycerol 3-phosphate <=> Glycerone phosphate. sn-Glycerol 3-phosphate + FAD <=> Glycerone phosphate + FADH2 (R00848, EC 1.1.5.3). Catalysed by glycerol-3-phosphate dehydrogenase: HmaOT1_19110.
sn-Glycerol 3-phosphate <=> 1-Acyl-sn-glycerol 3-phosphate. Acyl phosphate + sn-Glycerol 3-phosphate <=> 1-Acyl-sn-glycerol 3-phosphate + Orthophosphate (R12241, EC 2.3.1.275). Catalysed by acyl phosphate:glycerol-3-phosphate acyltransferase: plsY (HmaOT1_03735).
1,2-Diacyl-sn-glycerol <=> Phosphatidate. ATP + 1,2-Diacyl-sn-glycerol <=> ADP + Phosphatidate (R02240, EC 2.7.1.107). Catalysed by diacylglycerol kinase (ATP): HmaOT1_18600.
Ethanolamine <=> Acetaldehyde. Ethanolamine <=> Acetaldehyde + Ammonia (R00749, EC 4.3.1.7). Catalysed by ethanolamine ammonia-lyase large subunit: eutB (HmaOT1_08595); ethanolamine ammonia-lyase small subunit: eutC (HmaOT1_08600).
CDP-diacylglycerol <=> Phosphatidylglycerophosphate. CDP-diacylglycerol + sn-Glycerol 3-phosphate <=> CMP + Phosphatidylglycerophosphate (R01801, EC 2.7.8.5). Catalysed by CDP-diacylglycerol---glycerol-3-phosphate 3-phosphatidyltransferase: pgsA (HmaOT1_03685).
Phosphatidylglycerophosphate <=> Phosphatidylglycerol. Phosphatidylglycerophosphate + H2O <=> Phosphatidylglycerol + Orthophosphate (R02029, EC 3.1.3.27). Catalysed by phosphatidylglycerophosphatase A: HmaOT1_08340.
Cardiolipin <=> Phosphatidylglycerol. 2 Phosphatidylglycerol <=> Cardiolipin + Glycerol (R07390, EC 2.7.8.-). Catalysed by cardiolipin synthase A/B: HmaOT1_04830.
Cardiolipin <=> Phosphatidylglycerol. Phosphatidylglycerol + Phosphatidylethanolamine <=> Cardiolipin + Ethanolamine (R11062, EC 2.7.8.-). Catalysed by cardiolipin synthase C: HmaOT1_08590, HmaOT1_10325.
D-Glucose 6-phosphate <=> D-Glucose. ATP + D-Glucose <=> ADP + D-Glucose 6-phosphate (R00299, EC 2.7.1.2). Catalysed by glucokinase: HmaOT1_13515.
D-Glucose 6-phosphate <=> D-Fructose 6-phosphate (R00771, EC 5.3.1.9). Catalysed by glucose-6-phosphate isomerase: HmaOT1_10140.
D-Ornithine <=> 5-Amino-2-oxopentanoic acid. D-Ornithine + 2-Oxo acid <=> 5-Amino-2-oxopentanoic acid + D-Amino acid (R02459, EC 2.6.1.21). Catalysed by D-alanine transaminase: HmaOT1_09415.

This pathway is Metabolic pathways - Haematobacter massiliensis.
KEGG pathway hml01100
